Cardiolipin Biosynthesis CL(i-15:0/i-21:0/i-21:0/24:0) (PW617523)

Organism: Bos taurus
Category: Metabolic
Propagated by homology from PW510307

Description:
Cardiolipin (CL) is an important component of the inner mitochondrial membrane where it constitutes about 20% of the total lipid composition. It is essential for the optimal function of numerous enzymes that are involved in mitochondrial energy metabolism (Wikipedia). Cardiolipin biosynthesis occurs mainly in the mitochondria, but there also exists an alternative synthesis route for CDP-diacylglycerol that takes place in the endoplasmic reticulum. This second route may supplement this pathway. All membrane-localized enzymes are coloured dark green in the image. First, dihydroxyacetone phosphate (or glycerone phosphate) from glycolysis is used by the cytosolic enzyme glycerol-3-phosphate dehydrogenase [NAD(+)] to synthesize sn-glycerol 3-phosphate. Second, the mitochondrial outer membrane enzyme glycerol-3-phosphate acyltransferase esterifies an acyl-group to the sn-1 position of sn-glycerol 3-phosphate to form 1-acyl-sn-glycerol 3-phosphate (lysophosphatidic acid or LPA). Third, the enzyme 1-acyl-sn-glycerol-3-phosphate acyltransferase converts LPA into phosphatidic acid (PA or 1,2-diacyl-sn-glycerol 3-phosphate) by esterifying an acyl-group to the sn-2 position of the glycerol backbone. PA is then transferred to the inner mitochondrial membrane to continue cardiolipin synthesis. Fourth, magnesium-dependent phosphatidate cytidylyltransferase catalyzes the conversion of PA into CDP-diacylglycerol. Fifth, CDP-diacylglycerol--glycerol-3-phosphate 3-phosphatidyltransferase synthesizes phosphatidylglycerophosphate (PGP). Sixth, phosphatidylglycerophosphatase and protein-tyrosine phosphatase dephosphorylates PGP to form phosphatidylglycerol (PG). Last, cardiolipin synthase catalyzes the synthesis of cardiolipin by transferring a phosphatidyl group from a second CDP-diacylglycerol to PG. It requires a divalent metal cation cofactor.

Reactions among these elements:
1. Dihydroxyacetone phosphate + NADH => Glycerol 3-phosphate + NAD; catalysed by Glycerol-3-phosphate dehydrogenase [NAD(+)], cytoplasmic (GPD1)
2. Isopentadecanoyl-CoA + Glycerol 3-phosphate => Coenzyme A + LysoPA(i-15:0/0:0); catalysed by Glycerol-3-phosphate acyltransferase

Proteins:
Glycerol-3-phosphate dehydrogenase [NAD(+)], cytoplasmic (GPD1, Q5EA88); Glycerol-3-phosphate dehydrogenase [NAD(+)], cytoplasmic (GPD1, Q2HJE6); Phosphatidate cytidylyltransferase 2 (CDS2, A0JNC1); CDP-diacylglycerol--glycerol-3-phosphate 3-phosphatidyltransferase, mitochondrial (PGS1, Q2KJ28); Glycerol-3-phosphate acyltransferase; 1-Acyl-sn-glycerol-3-phosphate acyltransferase epsilon; Phosphatidylglycerophosphatase and protein-tyrosine phosphatase 1; Cardiolipin synthase

Genes in the diagram:
GPAM, AGPAT4, PTPMT1, CRLS1

Metabolites:
CDP-DG(i-15:0/i-21:0); Coenzyme A; Cytidine monophosphate; Cytidine triphosphate; Dihydroxyacetone phosphate; Glycerol 3-phosphate; Hydrogen Ion; Isoheneicosanoyl-CoA; Isopentadecanoyl-CoA; LysoPA(i-15:0/0:0); NAD; NADH; PG(16:0/16:0); Phosphate; Pyrophosphate; Water